Pathway: Styrene degradation - Burkholderia plantarii PG1
KEGG pathway bgp00643
Organism: Burkholderia plantarii PG1 (Prokaryotes > Bacteria > Betaproteobacteria > Burkholderia)
Derived from the reference map by orthology, which does not show that the pathway is active here.
Class: Metabolism > Xenobiotics biodegradation and metabolism

[Reactions]
  Homogentisate => 4-Maleylacetoacetate. Homogentisate + Oxygen <=> 4-Maleylacetoacetate (R02519, EC 1.13.11.5). Catalysed by homogentisate 1,2-dioxygenase: hmgA (BGL_2c24930).
  4-Maleylacetoacetate <=> 4-Fumarylacetoacetate (R03181, EC 5.2.1.2). Catalysed by maleylacetoacetate isomerase: maiA1 (BGL_1c33110), maiA2 (BGL_2c24910).
  4-Fumarylacetoacetate => Fumarate + Acetoacetate. Acetoacetate + Fumarate <=> 4-Fumarylacetoacetate + H2O (R01364, EC 3.7.1.2). Catalysed by fumarylacetoacetase: fahA2 (BGL_2c24920); fumarylacetoacetate (FAA) hydrolase: BGL_1c34040, fahA1 (BGL_2c18410).
  Lactoyl-CoA => (S)-Lactate. Lactoyl-CoA + Acetate <=> (S)-Lactate + Acetyl-CoA (R05508, EC 2.8.3.1). Catalysed by propionate CoA-transferase: BGL_2c01640.
  Acrylamide => Acrylic acid. Acrylic acid + Ammonia <=> Acrylamide + H2O (R05551, EC 3.5.1.4). Catalysed by amidase: BGL_1c01780, amiE (BGL_1c25520), BGL_2c09990, gatA1 (BGL_2c11900), BGL_2c15680, BGL_2c20940.
  2-Phenylacetamide => Phenylacetic acid. 2-Phenylacetamide + H2O <=> Phenylacetic acid + Ammonia (R02540, EC 3.5.1.4). Catalysed by amidase: BGL_1c01780, amiE, BGL_2c09990, gatA1, BGL_2c15680, BGL_2c20940.
  Phenylacetonitrile => Phenylacetic acid. Phenylacetonitrile + 2 H2O <=> Phenylacetic acid + Ammonia (R07855, EC 3.5.5.1). Catalysed by nitrilase: BGL_1c01330, BGL_2c03350, nitA1 (BGL_2c09240), nitA2 (BGL_2c10680).
